Metabolic pathways - Gordonia hongkongensis (part 1 of 8)
KEGG pathway ghn01100
Organism: Gordonia hongkongensis (Prokaryotes > Bacteria > Actinomycetota > Gordonia)
Derived from the reference map by orthology, which does not show that the pathway is active here.
Class: Pathway map

Fatty acid biosynthesis, elongation (module M00083, complete in this genome)
(1) Acetyl-[acyl-carrier protein] + Malonyl-[acyl-carrier protein] <=> Acetoacetyl-[acp]. Acetyl-[acyl-carrier protein] + Malonyl-[acyl-carrier protein] <=> Acetoacetyl-[acp] + CO2 + Acyl-carrier protein (R04355, EC 2.3.1.179, 2.3.1.-). Catalysed by 3-oxoacyl-[acyl-carrier-protein] synthase II: MVF96_12575; fatty acid synthase, bacteria type: MVF96_09730.
(2) Acetoacetyl-[acp] <=> (3R)-3-Hydroxybutanoyl-[acyl-carrier protein]. (3R)-3-Hydroxybutanoyl-[acyl-carrier protein] + NADP+ <=> Acetoacetyl-[acp] + NADPH + H+ (R04533, EC 1.1.1.100, 2.3.1.-). Catalysed by 3-oxoacyl-[acyl-carrier protein] reductase: fabG (MVF96_07390), fabG (MVF96_07505), MVF96_08825, MVF96_18720, MVF96_19500, MVF96_21735; fatty acid synthase, bacteria type: MVF96_09730.
(3) (3R)-3-Hydroxybutanoyl-[acyl-carrier protein] <=> But-2-enoyl-[acyl-carrier protein]. (3R)-3-Hydroxybutanoyl-[acyl-carrier protein] <=> But-2-enoyl-[acyl-carrier protein] + H2O (R04428, EC 2.3.1.-). Catalysed by fatty acid synthase, bacteria type: MVF96_09730.
(4) But-2-enoyl-[acyl-carrier protein] <=> Butyryl-[acp]. Butyryl-[acp] + NAD+ <=> But-2-enoyl-[acyl-carrier protein] + NADH + H+ (R04429, EC 2.3.1.-). Catalysed by fatty acid synthase, bacteria type: MVF96_09730.
(5) Butyryl-[acp] + Malonyl-[acyl-carrier protein] <=> 3-Oxohexanoyl-[acp]. Butyryl-[acp] + Malonyl-[acyl-carrier protein] <=> 3-Oxohexanoyl-[acp] + CO2 + Acyl-carrier protein (R04952, EC 2.3.1.179, 2.3.1.-). Catalysed by 3-oxoacyl-[acyl-carrier-protein] synthase II: MVF96_12575; fatty acid synthase, bacteria type: MVF96_09730.
(6) 3-Oxohexanoyl-[acp] <=> (3R)-3-Hydroxyhexanoyl-[acyl-carrier protein]. (3R)-3-Hydroxyhexanoyl-[acyl-carrier protein] + NADP+ <=> 3-Oxohexanoyl-[acp] + NADPH + H+ (R04953, EC 1.1.1.100, 2.3.1.-). Catalysed by 3-oxoacyl-[acyl-carrier protein] reductase: fabG, MVF96_08825, MVF96_18720, MVF96_19500, MVF96_21735; fatty acid synthase, bacteria type: MVF96_09730.
(7) (3R)-3-Hydroxyhexanoyl-[acyl-carrier protein] <=> trans-Hex-2-enoyl-[acp]. (3R)-3-Hydroxyhexanoyl-[acyl-carrier protein] <=> trans-Hex-2-enoyl-[acp] + H2O (R04954, EC 2.3.1.-). Catalysed by fatty acid synthase, bacteria type: MVF96_09730.
(8) trans-Hex-2-enoyl-[acp] <=> Hexanoyl-[acp]. Hexanoyl-[acp] + NAD+ <=> trans-Hex-2-enoyl-[acp] + NADH + H+ (R04955, EC 2.3.1.-). Catalysed by fatty acid synthase, bacteria type: MVF96_09730.
(9) Hexanoyl-[acp] + Malonyl-[acyl-carrier protein] <=> 3-Oxooctanoyl-[acp]. Hexanoyl-[acp] + Malonyl-[acyl-carrier protein] <=> 3-Oxooctanoyl-[acp] + CO2 + Acyl-carrier protein (R04957, EC 2.3.1.179, 2.3.1.-). Catalysed by 3-oxoacyl-[acyl-carrier-protein] synthase II: MVF96_12575; fatty acid synthase, bacteria type: MVF96_09730.
(10) 3-Oxooctanoyl-[acp] <=> (3R)-3-Hydroxyoctanoyl-[acyl-carrier protein]. (3R)-3-Hydroxyoctanoyl-[acyl-carrier protein] + NADP+ <=> 3-Oxooctanoyl-[acp] + NADPH + H+ (R04536, EC 1.1.1.100, 2.3.1.-). Catalysed by 3-oxoacyl-[acyl-carrier protein] reductase: fabG, MVF96_08825, MVF96_18720, MVF96_19500, MVF96_21735; fatty acid synthase, bacteria type: MVF96_09730.
(11) (3R)-3-Hydroxyoctanoyl-[acyl-carrier protein] <=> trans-Oct-2-enoyl-[acp]. (3R)-3-Hydroxyoctanoyl-[acyl-carrier protein] <=> trans-Oct-2-enoyl-[acp] + H2O (R04537, EC 2.3.1.-). Catalysed by fatty acid synthase, bacteria type: MVF96_09730.
(12) trans-Oct-2-enoyl-[acp] <=> Octanoyl-[acp]. Octanoyl-[acp] + NAD+ <=> trans-Oct-2-enoyl-[acp] + NADH + H+ (R04958, EC 2.3.1.-). Catalysed by fatty acid synthase, bacteria type: MVF96_09730.
(13) Octanoyl-[acp] + Malonyl-[acyl-carrier protein] <=> 3-Oxodecanoyl-[acp]. Octanoyl-[acp] + Malonyl-[acyl-carrier protein] <=> 3-Oxodecanoyl-[acp] + CO2 + Acyl-carrier protein (R04960, EC 2.3.1.179, 2.3.1.-). Catalysed by 3-oxoacyl-[acyl-carrier-protein] synthase II: MVF96_12575; fatty acid synthase, bacteria type: MVF96_09730.
(14) 3-Oxodecanoyl-[acp] <=> (3R)-3-Hydroxydecanoyl-[acyl-carrier protein]. (3R)-3-Hydroxydecanoyl-[acyl-carrier protein] + NADP+ <=> 3-Oxodecanoyl-[acp] + NADPH (R04534, EC 1.1.1.100, 2.3.1.-). Catalysed by 3-oxoacyl-[acyl-carrier protein] reductase: fabG, MVF96_08825, MVF96_18720, MVF96_19500, MVF96_21735; fatty acid synthase, bacteria type: MVF96_09730.
(15) (3R)-3-Hydroxydecanoyl-[acyl-carrier protein] <=> trans-Dec-2-enoyl-[acp]. (3R)-3-Hydroxydecanoyl-[acyl-carrier protein] <=> trans-Dec-2-enoyl-[acp] + H2O (R04535, EC 2.3.1.-). Catalysed by fatty acid synthase, bacteria type: MVF96_09730.
(16) trans-Dec-2-enoyl-[acp] <=> Decanoyl-[acp]. Decanoyl-[acp] + NAD+ <=> trans-Dec-2-enoyl-[acp] + NADH + H+ (R04961, EC 2.3.1.-). Catalysed by fatty acid synthase, bacteria type: MVF96_09730.
(17) Decanoyl-[acp] + Malonyl-[acyl-carrier protein] <=> 3-Oxododecanoyl-[acp]. Decanoyl-[acp] + Malonyl-[acyl-carrier protein] <=> 3-Oxododecanoyl-[acp] + CO2 + Acyl-carrier protein (R04963, EC 2.3.1.179, 2.3.1.-). Catalysed by 3-oxoacyl-[acyl-carrier-protein] synthase II: MVF96_12575; fatty acid synthase, bacteria type: MVF96_09730.
(18) 3-Oxododecanoyl-[acp] <=> (3R)-3-Hydroxydodecanoyl-[acyl-carrier protein]. (3R)-3-Hydroxydodecanoyl-[acyl-carrier protein] + NADP+ <=> 3-Oxododecanoyl-[acp] + NADPH + H+ (R04964, EC 1.1.1.100, 2.3.1.-). Catalysed by 3-oxoacyl-[acyl-carrier protein] reductase: fabG, MVF96_08825, MVF96_18720, MVF96_19500, MVF96_21735; fatty acid synthase, bacteria type: MVF96_09730.
(19) (3R)-3-Hydroxydodecanoyl-[acyl-carrier protein] <=> trans-Dodec-2-enoyl-[acp]. (3R)-3-Hydroxydodecanoyl-[acyl-carrier protein] <=> trans-Dodec-2-enoyl-[acp] + H2O (R04965, EC 2.3.1.-). Catalysed by fatty acid synthase, bacteria type: MVF96_09730.
(20) trans-Dodec-2-enoyl-[acp] <=> Dodecanoyl-[acyl-carrier protein]. Dodecanoyl-[acyl-carrier protein] + NAD+ <=> trans-Dodec-2-enoyl-[acp] + NADH + H+ (R04724, EC 2.3.1.-). Catalysed by fatty acid synthase, bacteria type: MVF96_09730.
(21) Dodecanoyl-[acyl-carrier protein] + Malonyl-[acyl-carrier protein] <=> 3-Oxotetradecanoyl-[acp]. Dodecanoyl-[acyl-carrier protein] + Malonyl-[acyl-carrier protein] <=> 3-Oxotetradecanoyl-[acp] + CO2 + Acyl-carrier protein (R04726, EC 2.3.1.179, 2.3.1.-). Catalysed by 3-oxoacyl-[acyl-carrier-protein] synthase II: MVF96_12575; fatty acid synthase, bacteria type: MVF96_09730.
(22) 3-Oxotetradecanoyl-[acp] <=> (3R)-3-Hydroxytetradecanoyl-[acyl-carrier protein]. (3R)-3-Hydroxytetradecanoyl-[acyl-carrier protein] + NADP+ <=> 3-Oxotetradecanoyl-[acp] + NADPH + H+ (R04566, EC 1.1.1.100, 2.3.1.-). Catalysed by 3-oxoacyl-[acyl-carrier protein] reductase: fabG, MVF96_08825, MVF96_18720, MVF96_19500, MVF96_21735; fatty acid synthase, bacteria type: MVF96_09730.
(23) (3R)-3-Hydroxytetradecanoyl-[acyl-carrier protein] <=> trans-Tetradec-2-enoyl-[acp]. (3R)-3-Hydroxytetradecanoyl-[acyl-carrier protein] <=> trans-Tetradec-2-enoyl-[acp] + H2O (R04568, EC 2.3.1.-). Catalysed by fatty acid synthase, bacteria type: MVF96_09730.
(24) trans-Tetradec-2-enoyl-[acp] <=> Tetradecanoyl-[acp]. Tetradecanoyl-[acp] + NAD+ <=> trans-Tetradec-2-enoyl-[acp] + NADH + H+ (R04966, EC 2.3.1.-). Catalysed by fatty acid synthase, bacteria type: MVF96_09730.
(25) Tetradecanoyl-[acp] + Malonyl-[acyl-carrier protein] <=> 3-Oxohexadecanoyl-[acp]. Tetradecanoyl-[acp] + Malonyl-[acyl-carrier protein] <=> 3-Oxohexadecanoyl-[acp] + CO2 + Acyl-carrier protein (R04968, EC 2.3.1.179, 2.3.1.-). Catalysed by 3-oxoacyl-[acyl-carrier-protein] synthase II: MVF96_12575; fatty acid synthase, bacteria type: MVF96_09730.
(26) 3-Oxohexadecanoyl-[acp] <=> (3R)-3-Hydroxypalmitoyl-[acyl-carrier protein]. (3R)-3-Hydroxypalmitoyl-[acyl-carrier protein] + NADP+ <=> 3-Oxohexadecanoyl-[acp] + NADPH + H+ (R04543, EC 1.1.1.100, 2.3.1.-). Catalysed by 3-oxoacyl-[acyl-carrier protein] reductase: fabG, MVF96_08825, MVF96_18720, MVF96_19500, MVF96_21735; fatty acid synthase, bacteria type: MVF96_09730.
(27) (3R)-3-Hydroxypalmitoyl-[acyl-carrier protein] <=> trans-Hexadec-2-enoyl-[acp]. (3R)-3-Hydroxypalmitoyl-[acyl-carrier protein] <=> trans-Hexadec-2-enoyl-[acp] + H2O (R04544, EC 2.3.1.-). Catalysed by fatty acid synthase, bacteria type: MVF96_09730.
(28) trans-Hexadec-2-enoyl-[acp] <=> Hexadecanoyl-[acp]. Hexadecanoyl-[acp] + NAD+ <=> trans-Hexadec-2-enoyl-[acp] + NADH + H+ (R04969, EC 2.3.1.-). Catalysed by fatty acid synthase, bacteria type: MVF96_09730.

beta-Oxidation (module M00087, complete in this genome)
(1) Palmitoyl-CoA <=> trans-Hexadec-2-enoyl-CoA. Palmitoyl-CoA + FAD <=> trans-Hexadec-2-enoyl-CoA + FADH2 (R01279, EC 1.3.3.6, 1.3.8.7, 1.3.8.8). Catalysed by acyl-CoA oxidase: MVF96_04775; acyl-CoA dehydrogenase: MVF96_04180, MVF96_06225, MVF96_17215, MVF96_18675, MVF96_20470, MVF96_22200, MVF96_22610, MVF96_23650; long-chain-acyl-CoA dehydrogenase: MVF96_02370, MVF96_07355.
(2) trans-Hexadec-2-enoyl-CoA <=> (S)-3-Hydroxyhexadecanoyl-CoA. (S)-3-Hydroxyhexadecanoyl-CoA <=> trans-Hexadec-2-enoyl-CoA + H2O (R04738, EC 4.2.1.17). Catalysed by enoyl-CoA hydratase: MVF96_04190, MVF96_16280, MVF96_20400; 3-hydroxyacyl-CoA dehydrogenase / enoyl-CoA hydratase / 3-hydroxybutyryl-CoA epimerase: MVF96_22100.
(3) (S)-3-Hydroxyhexadecanoyl-CoA <=> 3-Oxopalmitoyl-CoA. (S)-3-Hydroxyhexadecanoyl-CoA + NAD+ <=> 3-Oxopalmitoyl-CoA + NADH + H+ (R04737, EC 1.1.1.35). Catalysed by 3-hydroxyacyl-CoA dehydrogenase / enoyl-CoA hydratase / 3-hydroxybutyryl-CoA epimerase: MVF96_22100.
(4) 3-Oxopalmitoyl-CoA <=> Tetradecanoyl-CoA + Acetyl-CoA. Tetradecanoyl-CoA + Acetyl-CoA <=> CoA + 3-Oxopalmitoyl-CoA (R03991, EC 2.3.1.16). Catalysed by acetyl-CoA acyltransferase: MVF96_19390, MVF96_19495, MVF96_02380, MVF96_07370, MVF96_13465.
(5) Tetradecanoyl-CoA <=> trans-Tetradec-2-enoyl-CoA. Tetradecanoyl-CoA + FAD <=> trans-Tetradec-2-enoyl-CoA + FADH2 (R03990, EC 1.3.3.6, 1.3.8.7, 1.3.8.8). Catalysed by acyl-CoA oxidase: MVF96_04775; acyl-CoA dehydrogenase: MVF96_04180, MVF96_06225, MVF96_17215, MVF96_18675, MVF96_20470, MVF96_22200, MVF96_22610, MVF96_23650; long-chain-acyl-CoA dehydrogenase: MVF96_02370, MVF96_07355.
(6) trans-Tetradec-2-enoyl-CoA <=> (S)-3-Hydroxytetradecanoyl-CoA. (S)-3-Hydroxytetradecanoyl-CoA <=> trans-Tetradec-2-enoyl-CoA + H2O (R04740, EC 4.2.1.17). Catalysed by enoyl-CoA hydratase: MVF96_04190, MVF96_16280, MVF96_20400; 3-hydroxyacyl-CoA dehydrogenase / enoyl-CoA hydratase / 3-hydroxybutyryl-CoA epimerase: MVF96_22100.
(7) (S)-3-Hydroxytetradecanoyl-CoA <=> 3-Oxotetradecanoyl-CoA. (S)-3-Hydroxytetradecanoyl-CoA + NAD+ <=> 3-Oxotetradecanoyl-CoA + NADH (R04739, EC 1.1.1.35). Catalysed by 3-hydroxyacyl-CoA dehydrogenase / enoyl-CoA hydratase / 3-hydroxybutyryl-CoA epimerase: MVF96_22100.
(8) 3-Oxotetradecanoyl-CoA <=> Lauroyl-CoA + Acetyl-CoA. Lauroyl-CoA + Acetyl-CoA <=> CoA + 3-Oxotetradecanoyl-CoA (R03858, EC 2.3.1.16). Catalysed by acetyl-CoA acyltransferase: MVF96_19390, MVF96_19495, MVF96_02380, MVF96_07370, MVF96_13465.
(9) Lauroyl-CoA <=> 2-trans-Dodecenoyl-CoA. Lauroyl-CoA + FAD <=> 2-trans-Dodecenoyl-CoA + FADH2 (R03857, EC 1.3.3.6, 1.3.8.7, 1.3.8.8). Catalysed by acyl-CoA oxidase: MVF96_04775; acyl-CoA dehydrogenase: MVF96_04180, MVF96_06225, MVF96_17215, MVF96_18675, MVF96_20470, MVF96_22200, MVF96_22610, MVF96_23650; long-chain-acyl-CoA dehydrogenase: MVF96_02370, MVF96_07355.
(10) 2-trans-Dodecenoyl-CoA <=> (S)-3-Hydroxydodecanoyl-CoA. (S)-3-Hydroxydodecanoyl-CoA <=> 2-trans-Dodecenoyl-CoA + H2O (R04170, EC 4.2.1.17). Catalysed by enoyl-CoA hydratase: MVF96_04190, MVF96_16280, MVF96_20400; 3-hydroxyacyl-CoA dehydrogenase / enoyl-CoA hydratase / 3-hydroxybutyryl-CoA epimerase: MVF96_22100.
(11) (S)-3-Hydroxydodecanoyl-CoA <=> 3-Oxododecanoyl-CoA. (S)-3-Hydroxydodecanoyl-CoA + NAD+ <=> 3-Oxododecanoyl-CoA + NADH + H+ (R04741, EC 1.1.1.35). Catalysed by 3-hydroxyacyl-CoA dehydrogenase / enoyl-CoA hydratase / 3-hydroxybutyryl-CoA epimerase: MVF96_22100.
(12) 3-Oxododecanoyl-CoA <=> Decanoyl-CoA + Acetyl-CoA. Decanoyl-CoA + Acetyl-CoA <=> CoA + 3-Oxododecanoyl-CoA (R04742, EC 2.3.1.16). Catalysed by acetyl-CoA acyltransferase: MVF96_19390, MVF96_19495, MVF96_02380, MVF96_07370, MVF96_13465.
(13) Decanoyl-CoA <=> trans-Dec-2-enoyl-CoA. Decanoyl-CoA + FAD <=> trans-Dec-2-enoyl-CoA + FADH2 (R04754, EC 1.3.3.6, 1.3.8.7, 1.3.8.8). Catalysed by acyl-CoA oxidase: MVF96_04775; acyl-CoA dehydrogenase: MVF96_04180, MVF96_06225, MVF96_17215, MVF96_18675, MVF96_20470, MVF96_22200, MVF96_22610, MVF96_23650; long-chain-acyl-CoA dehydrogenase: MVF96_02370, MVF96_07355.
(14) trans-Dec-2-enoyl-CoA <=> (S)-Hydroxydecanoyl-CoA. (S)-Hydroxydecanoyl-CoA <=> trans-Dec-2-enoyl-CoA + H2O (R04744, EC 4.2.1.17). Catalysed by enoyl-CoA hydratase: MVF96_04190, MVF96_16280, MVF96_20400; 3-hydroxyacyl-CoA dehydrogenase / enoyl-CoA hydratase / 3-hydroxybutyryl-CoA epimerase: MVF96_22100.
(15) (S)-Hydroxydecanoyl-CoA <=> 3-Oxodecanoyl-CoA. Reaction R04743. No gene is listed for this step.
(16) 3-Oxodecanoyl-CoA <=> Octanoyl-CoA + Acetyl-CoA. Octanoyl-CoA + Acetyl-CoA <=> CoA + 3-Oxodecanoyl-CoA (R03778, EC 2.3.1.16). Catalysed by acetyl-CoA acyltransferase: MVF96_19390, MVF96_19495, MVF96_02380, MVF96_07370, MVF96_13465.
(17) Octanoyl-CoA <=> trans-Oct-2-enoyl-CoA. Octanoyl-CoA + FAD <=> trans-Oct-2-enoyl-CoA + FADH2 (R03777, EC 1.3.3.6, 1.3.8.7, 1.3.8.8). Catalysed by acyl-CoA oxidase: MVF96_04775; acyl-CoA dehydrogenase: MVF96_04180, MVF96_06225, MVF96_17215, MVF96_18675, MVF96_20470, MVF96_22200, MVF96_22610, MVF96_23650; long-chain-acyl-CoA dehydrogenase: MVF96_02370, MVF96_07355.
(18) trans-Oct-2-enoyl-CoA <=> (S)-3-Hydroxyoctanoyl-CoA. (S)-3-Hydroxyoctanoyl-CoA <=> trans-Oct-2-enoyl-CoA + H2O (R04746, EC 4.2.1.17). Catalysed by enoyl-CoA hydratase: MVF96_04190, MVF96_16280, MVF96_20400; 3-hydroxyacyl-CoA dehydrogenase / enoyl-CoA hydratase / 3-hydroxybutyryl-CoA epimerase: MVF96_22100.
(19) (S)-3-Hydroxyoctanoyl-CoA <=> 3-Oxooctanoyl-CoA. (S)-3-Hydroxyoctanoyl-CoA + NAD+ <=> 3-Oxooctanoyl-CoA + NADH + H+ (R04745, EC 1.1.1.35). Catalysed by 3-hydroxyacyl-CoA dehydrogenase / enoyl-CoA hydratase / 3-hydroxybutyryl-CoA epimerase: MVF96_22100.
(20) 3-Oxooctanoyl-CoA <=> Hexanoyl-CoA + Acetyl-CoA. Hexanoyl-CoA + Acetyl-CoA <=> CoA + 3-Oxooctanoyl-CoA (R04747, EC 2.3.1.16). Catalysed by acetyl-CoA acyltransferase: MVF96_19390, MVF96_19495, MVF96_02380, MVF96_07370, MVF96_13465.
(21) Hexanoyl-CoA <=> trans-Hex-2-enoyl-CoA. Hexanoyl-CoA + FAD <=> trans-Hex-2-enoyl-CoA + FADH2 (R04751, EC 1.3.3.6, 1.3.8.7, 1.3.8.8). Catalysed by acyl-CoA oxidase: MVF96_04775; acyl-CoA dehydrogenase: MVF96_04180, MVF96_06225, MVF96_17215, MVF96_18675, MVF96_20470, MVF96_22200, MVF96_22610, MVF96_23650; long-chain-acyl-CoA dehydrogenase: MVF96_02370, MVF96_07355.
(22) trans-Hex-2-enoyl-CoA <=> (S)-Hydroxyhexanoyl-CoA. (S)-Hydroxyhexanoyl-CoA <=> trans-Hex-2-enoyl-CoA + H2O (R04749, EC 4.2.1.17). Catalysed by enoyl-CoA hydratase: MVF96_04190, MVF96_16280, MVF96_20400; 3-hydroxyacyl-CoA dehydrogenase / enoyl-CoA hydratase / 3-hydroxybutyryl-CoA epimerase: MVF96_22100.
(23) (S)-Hydroxyhexanoyl-CoA <=> 3-Oxohexanoyl-CoA. (S)-Hydroxyhexanoyl-CoA + NAD+ <=> 3-Oxohexanoyl-CoA + NADH + H+ (R04748, EC 1.1.1.35). Catalysed by 3-hydroxyacyl-CoA dehydrogenase / enoyl-CoA hydratase / 3-hydroxybutyryl-CoA epimerase: MVF96_22100.
(24) 3-Oxohexanoyl-CoA <=> Butanoyl-CoA + Acetyl-CoA. Acetyl-CoA + Butanoyl-CoA <=> CoA + 3-Oxohexanoyl-CoA (R01177, EC 2.3.1.16, 2.3.1.9). Catalysed by acetyl-CoA C-acetyltransferase: MVF96_07395, MVF96_07920, MVF96_09530, MVF96_16655, MVF96_19360, MVF96_19390, MVF96_19495, MVF96_20390, MVF96_20480, MVF96_21730, MVF96_22105; acetyl-CoA acyltransferase: MVF96_19390, MVF96_19495, MVF96_02380, MVF96_07370, MVF96_13465.
(25) Butanoyl-CoA <=> Crotonoyl-CoA. Butanoyl-CoA + FAD <=> FADH2 + Crotonoyl-CoA (R01175, EC 1.3.3.6, 1.3.8.7). Catalysed by acyl-CoA oxidase: MVF96_04775; acyl-CoA dehydrogenase: MVF96_04180, MVF96_06225, MVF96_17215, MVF96_18675, MVF96_20470, MVF96_22200, MVF96_22610, MVF96_23650.
(26) Crotonoyl-CoA <=> (S)-3-Hydroxybutanoyl-CoA. (S)-3-Hydroxybutanoyl-CoA <=> Crotonoyl-CoA + H2O (R03026, EC 4.2.1.17). Catalysed by enoyl-CoA hydratase: MVF96_04190, MVF96_16280, MVF96_20400; 3-hydroxyacyl-CoA dehydrogenase / enoyl-CoA hydratase / 3-hydroxybutyryl-CoA epimerase: MVF96_22100.
(27) (S)-3-Hydroxybutanoyl-CoA <=> Acetoacetyl-CoA. (S)-3-Hydroxybutanoyl-CoA + NAD+ <=> Acetoacetyl-CoA + NADH + H+ (R01975, EC 1.1.1.35). Catalysed by 3-hydroxyacyl-CoA dehydrogenase / enoyl-CoA hydratase / 3-hydroxybutyryl-CoA epimerase: MVF96_22100.
(28) Acetoacetyl-CoA <=> Acetyl-CoA. 2 Acetyl-CoA <=> CoA + Acetoacetyl-CoA (R00238, EC 2.3.1.16, 2.3.1.9). Catalysed by acetyl-CoA C-acetyltransferase: MVF96_07395, MVF96_07920, MVF96_09530, MVF96_16655, MVF96_19360, MVF96_19390, MVF96_19495, MVF96_20390, MVF96_20480, MVF96_21730, MVF96_22105; acetyl-CoA acyltransferase: MVF96_19390, MVF96_19495, MVF96_02380, MVF96_07370, MVF96_13465.

Meromycolic acid biosynthesis, initiation and elongation FAS II (KasA) (module M00885, complete in this genome)
(1) Acetyl-CoA <=> Malonyl-CoA. ATP + Acetyl-CoA + HCO3- <=> ADP + Orthophosphate + Malonyl-CoA (R00742, EC 6.4.1.2). Catalysed by acetyl-CoA carboxylase biotin carboxyl carrier protein: MVF96_17500; acetyl-CoA/propionyl-CoA/long-chain acyl-CoA carboxylase, biotin carboxylase, biotin carboxyl carrier protein: MVF96_08950; acetyl-CoA/propionyl-CoA carboxylase carboxyl transferase subunit: MVF96_15500.
(2) Malonyl-CoA + Acyl-carrier protein <=> Malonyl-[acyl-carrier protein]. Malonyl-CoA + Acyl-carrier protein <=> CoA + Malonyl-[acyl-carrier protein] (R01626, EC 2.3.1.39, 2.3.1.-). Catalysed by [acyl-carrier-protein] S-malonyltransferase: MVF96_15485; fatty acid synthase, bacteria type: MVF96_09730.
(3) Long-chain acyl-CoA + Malonyl-[acyl-carrier protein] => Long-chain 3-oxoacyl-[acyl-carrier protein]. Long-chain acyl-CoA + Malonyl-[acyl-carrier protein] <=> Long-chain 3-oxoacyl-[acyl-carrier protein] + CoA + CO2 (R13257, EC 2.3.1.301). Catalysed by mycobacterial beta-ketoacyl-[acyl-carrier protein] synthase III: MVF96_07450, MVF96_07470.
(4) From the product of step 2: Long-chain acyl-[acyl-carrier protein] + Malonyl-[acyl-carrier protein] => Long-chain 3-oxoacyl-[acyl-carrier protein]. Long-chain acyl-[acyl-carrier protein] + Malonyl-[acyl-carrier protein] <=> Long-chain 3-oxoacyl-[acyl-carrier protein] + CO2 + Acyl-carrier protein (R13258, EC 2.3.1.293). Catalysed by meromycolic acid 3-oxoacyl-[acyl-carrier protein] synthase I: MVF96_15495.
(5) Long-chain 3-oxoacyl-[acyl-carrier protein] => Long-chain (3R)-3-hydroxyacyl-[acyl-carrier protein]. Long-chain (3R)-3-hydroxyacyl-[acyl-carrier protein] + NADP+ <=> Long-chain 3-oxoacyl-[acyl-carrier protein] + NADPH + H+ (R13259, EC 1.1.1.-). Catalysed by meromycolic acid 3-oxoacyl-[acyl-carrier protein] reductase: fabG1 (MVF96_11800).
(6) Long-chain (3R)-3-hydroxyacyl-[acyl-carrier protein] => Long-chain trans-2-enoyl-[acyl-carrier protein]. Long-chain (3R)-3-hydroxyacyl-[acyl-carrier protein] <=> Long-chain trans-2-enoyl-[acyl-carrier protein] + H2O (R13260, EC 4.2.1.-). Catalysed by meromycolic acid (3R)-3-hydroxyacyl-[acyl-carrier protein] dehydratase HadAB: MVF96_05310, MVF96_13925.
(7) Long-chain trans-2-enoyl-[acyl-carrier protein] => Long-chain acyl-[acyl-carrier protein]. Long-chain acyl-[acyl-carrier protein] + NAD+ <=> Long-chain trans-2-enoyl-[acyl-carrier protein] + NADH + H+ (R13261, EC 1.3.1.118). Catalysed by meromycolic acid enoyl-[acyl-carrier protein] reductase: inhA (MVF96_11805).
(8) From the product of step 2: Very-long-chain acyl-[acyl-carrier protein] + Malonyl-[acyl-carrier protein] => Very-long-chain 3-oxoacyl-[acyl-carrier protein]. Very-long-chain acyl-[acyl-carrier protein] + Malonyl-[acyl-carrier protein] <=> Very-long-chain 3-oxoacyl-[acyl-carrier protein] + CO2 + Acyl-carrier protein (R13262, EC 2.3.1.293). Catalysed by meromycolic acid 3-oxoacyl-[acyl-carrier protein] synthase I: MVF96_15495.
(9) Very-long-chain 3-oxoacyl-[acyl-carrier protein] => Very-long-chain (3R)-3-hydroxyacyl-[acyl-carrier protein]. Very-long-chain (3R)-3-hydroxyacyl-[acyl-carrier protein] + NADP+ <=> Very-long-chain 3-oxoacyl-[acyl-carrier protein] + NADPH + H+ (R13263, EC 1.1.1.-). Catalysed by meromycolic acid 3-oxoacyl-[acyl-carrier protein] reductase: fabG1.
(10) Very-long-chain (3R)-3-hydroxyacyl-[acyl-carrier protein] => Very-long-chain trans-2-enoyl-[acyl-carrier protein]. Very-long-chain (3R)-3-hydroxyacyl-[acyl-carrier protein] <=> Very-long-chain trans-2-enoyl-[acyl-carrier protein] + H2O (R13264, EC 4.2.1.-). Catalysed by meromycolic acid (3R)-3-hydroxyacyl-[acyl-carrier protein] dehydratase HadAB: MVF96_05310, MVF96_13925.
(11) Very-long-chain trans-2-enoyl-[acyl-carrier protein] => Very-long-chain acyl-[acyl-carrier protein]. Very-long-chain acyl-[acyl-carrier protein] + NAD+ <=> Very-long-chain trans-2-enoyl-[acyl-carrier protein] + NADH + H+ (R13265, EC 1.3.1.118). Catalysed by meromycolic acid enoyl-[acyl-carrier protein] reductase: inhA.
(12) From the product of step 2: Ultra-long-chain mono-unsaturated acyl-[acyl-carrier protein] + Malonyl-[acyl-carrier protein] <=> Ultra-long-chain mono-unsaturated 3-oxo-fatty acyl-[acyl-carrier protein]. Ultra-long-chain mono-unsaturated acyl-[acyl-carrier protein] + Malonyl-[acyl-carrier protein] <=> Ultra-long-chain mono-unsaturated 3-oxo-fatty acyl-[acyl-carrier protein] + CO2 + Acyl-carrier protein (R13266, EC 2.3.1.293). Catalysed by meromycolic acid 3-oxoacyl-[acyl-carrier protein] synthase I: MVF96_15495.
(13) Ultra-long-chain mono-unsaturated 3-oxo-fatty acyl-[acyl-carrier protein] <=> Ultra-long-chain mono-unsaturated (3R)-3-hydroxyacyl-[acyl-carrier protein]. Ultra-long-chain mono-unsaturated (3R)-3-hydroxyacyl-[acyl-carrier protein] + NADP+ <=> Ultra-long-chain mono-unsaturated 3-oxo-fatty acyl-[acyl-carrier protein] + NADPH + H+ (R13267, EC 1.1.1.-). Catalysed by meromycolic acid 3-oxoacyl-[acyl-carrier protein] reductase: fabG1.
(14) Ultra-long-chain mono-unsaturated (3R)-3-hydroxyacyl-[acyl-carrier protein] <=> Ultra-long-chain mono-unsaturated trans-2-enoyl-[acyl-carrier protein]. Ultra-long-chain mono-unsaturated (3R)-3-hydroxyacyl-[acyl-carrier protein] <=> Ultra-long-chain mono-unsaturated trans-2-enoyl-[acyl-carrier protein] + H2O (R13268, EC 4.2.1.-). Catalysed by meromycolic acid (3R)-3-hydroxyacyl-[acyl-carrier protein] dehydratase HadAB: MVF96_05310, MVF96_13925.
(15) Ultra-long-chain mono-unsaturated trans-2-enoyl-[acyl-carrier protein] <=> Ultra-long-chain mono-unsaturated acyl-[acyl-carrier protein]. Ultra-long-chain mono-unsaturated acyl-[acyl-carrier protein] + NAD+ <=> Ultra-long-chain mono-unsaturated trans-2-enoyl-[acyl-carrier protein] + NADH + H+ (R13269, EC 1.3.1.118). Catalysed by meromycolic acid enoyl-[acyl-carrier protein] reductase: inhA.

Tetrahydrofolate biosynthesis, GTP => THF (module M00126, complete in this genome)
(1) GTP <=> Formamidopyrimidine nucleoside triphosphate. GTP + H2O <=> Formamidopyrimidine nucleoside triphosphate (R00428, EC 3.5.4.16). Catalysed by GTP cyclohydrolase IA: folE (MVF96_19610).
(2) Formamidopyrimidine nucleoside triphosphate <=> 2,5-Diaminopyrimidine nucleoside triphosphate. Formamidopyrimidine nucleoside triphosphate + H2O <=> 2,5-Diaminopyrimidine nucleoside triphosphate + Formate (R05046, EC 3.5.4.16). Catalysed by GTP cyclohydrolase IA: folE.
(3) 2,5-Diaminopyrimidine nucleoside triphosphate <=> 2,5-Diamino-6-(5'-triphosphoryl-3',4'-trihydroxy-2'-oxopentyl)-amino-4-oxopyrimidine (R05048, EC 3.5.4.16). Catalysed by GTP cyclohydrolase IA: folE.
(4) 2,5-Diamino-6-(5'-triphosphoryl-3',4'-trihydroxy-2'-oxopentyl)-amino-4-oxopyrimidine <=> 7,8-Dihydroneopterin 3'-triphosphate. 7,8-Dihydroneopterin 3'-triphosphate + H2O <=> 2,5-Diamino-6-(5'-triphosphoryl-3',4'-trihydroxy-2'-oxopentyl)-amino-4-oxopyrimidine (R04639, EC 3.5.4.16). Catalysed by GTP cyclohydrolase IA: folE.
(5) 7,8-Dihydroneopterin 3'-triphosphate <=> Dihydroneopterin phosphate. Reaction R04638. No gene is listed for this step.
(6) Dihydroneopterin phosphate <=> 7,8-Dihydroneopterin. Reaction R04621. No gene is listed for this step.
Alternative to steps 5-6: 7,8-Dihydroneopterin 3'-triphosphate <=> 7,8-Dihydroneopterin. 7,8-Dihydroneopterin 3'-triphosphate + 3 H2O <=> 7,8-Dihydroneopterin + 3 Orthophosphate (R04620, EC 3.1.3.1). Catalysed by alkaline phosphatase D: family.
(7) 7,8-Dihydroneopterin <=> 6-(Hydroxymethyl)-7,8-dihydropterin. 7,8-Dihydroneopterin <=> Glycolaldehyde + 6-(Hydroxymethyl)-7,8-dihydropterin (R03504, EC 4.1.2.25). Catalysed by 7,8-dihydroneopterin aldolase/epimerase/oxygenase: folB (MVF96_19600).
(8) 6-(Hydroxymethyl)-7,8-dihydropterin <=> 6-Hydroxymethyl-7,8-dihydropterin diphosphate. ATP + 6-(Hydroxymethyl)-7,8-dihydropterin <=> AMP + 6-Hydroxymethyl-7,8-dihydropterin diphosphate (R03503, EC 2.7.6.3). Catalysed by 2-amino-4-hydroxy-6-hydroxymethyldihydropteridine diphosphokinase: folK (MVF96_19595).
(9) From the product of step 7: 6-(Hydroxymethyl)-7,8-dihydropterin <=> Dihydropteroate. 6-(Hydroxymethyl)-7,8-dihydropterin + 4-Aminobenzoate <=> Dihydropteroate + H2O (R03066, EC 2.5.1.15). Catalysed by dihydropteroate synthase: folP (MVF96_16480), folP (MVF96_19605).
(10) From the product of step 8: 6-Hydroxymethyl-7,8-dihydropterin diphosphate <=> Dihydropteroate. 6-Hydroxymethyl-7,8-dihydropterin diphosphate + 4-Aminobenzoate <=> Diphosphate + Dihydropteroate (R03067, EC 2.5.1.15). Catalysed by dihydropteroate synthase: folP.
(11) Dihydropteroate <=> Dihydrofolate. ATP + Dihydropteroate + L-Glutamate <=> ADP + Orthophosphate + Dihydrofolate (R02237, EC 6.3.2.12, 6.3.2.17). Catalysed by dihydrofolate synthase / folylpolyglutamate synthase: MVF96_10080.
(12) Dihydrofolate <=> Tetrahydrofolate. Tetrahydrofolate + NAD+ <=> Dihydrofolate + NADH + H+ (R00936, EC 1.5.1.3). Catalysed by dihydrofolate reductase: MVF96_10670. Alternatively: Tetrahydrofolate + NADP+ <=> Dihydrofolate + NADPH + H+ (R00939, EC 1.5.1.3). Catalysed by dihydrofolate reductase: MVF96_10670.

De novo purine biosynthesis, PRPP + glutamine => IMP (module M00048, complete in this genome)
(1) 5-Phospho-alpha-D-ribose 1-diphosphate + L-Glutamine <=> 5-Phosphoribosylamine. 5-Phosphoribosylamine + Diphosphate + L-Glutamate <=> L-Glutamine + 5-Phospho-alpha-D-ribose 1-diphosphate + H2O (R01072, EC 2.4.2.14). Catalysed by amidophosphoribosyltransferase: purF (MVF96_04395).
(2) 5-Phosphoribosylamine <=> 5'-Phosphoribosylglycinamide. ATP + 5-Phosphoribosylamine + Glycine <=> ADP + Orthophosphate + 5'-Phosphoribosylglycinamide (R04144, EC 6.3.4.13). Catalysed by phosphoribosylamine---glycine ligase: purD (MVF96_03890).
(3) 5'-Phosphoribosylglycinamide <=> 5'-Phosphoribosyl-N-formylglycinamide. 10-Formyltetrahydrofolate + 5'-Phosphoribosylglycinamide <=> Tetrahydrofolate + 5'-Phosphoribosyl-N-formylglycinamide (R04325, EC 2.1.2.2). Catalysed by phosphoribosylglycinamide formyltransferase 1: purN (MVF96_06795). Alternatively: Formate + ATP + 5'-Phosphoribosylglycinamide <=> ADP + Orthophosphate + 5'-Phosphoribosyl-N-formylglycinamide (R06974, EC 6.3.1.21). Catalysed by phosphoribosylglycinamide formyltransferase 2: purT (MVF96_19755).
(4) 5'-Phosphoribosyl-N-formylglycinamide <=> 2-(Formamido)-N1-(5'-phosphoribosyl)acetamidine. ATP + 5'-Phosphoribosyl-N-formylglycinamide + L-Glutamine + H2O <=> ADP + Orthophosphate + 2-(Formamido)-N1-(5'-phosphoribosyl)acetamidine + L-Glutamate (R04463, EC 6.3.5.3). Catalysed by phosphoribosylformylglycinamidine synthase subunit PurS: purS (MVF96_03955); phosphoribosylformylglycinamidine synthase subunit PurQ / glutaminase: purQ (MVF96_03960); phosphoribosylformylglycinamidine synthase subunit PurL: purL (MVF96_04345).
(5) 2-(Formamido)-N1-(5'-phosphoribosyl)acetamidine <=> Aminoimidazole ribotide. ATP + 2-(Formamido)-N1-(5'-phosphoribosyl)acetamidine <=> ADP + Orthophosphate + Aminoimidazole ribotide (R04208, EC 6.3.3.1). Catalysed by phosphoribosylformylglycinamidine cyclo-ligase: purM (MVF96_04400).
(6) Aminoimidazole ribotide <=> 5-Carboxyamino-1-(5-phospho-D-ribosyl)imidazole. ATP + Aminoimidazole ribotide + HCO3- <=> ADP + Orthophosphate + 5-Carboxyamino-1-(5-phospho-D-ribosyl)imidazole (R07404, EC 6.3.4.18). Catalysed by 5-(carboxyamino)imidazole ribonucleotide synthase: MVF96_09020.
(7) 5-Carboxyamino-1-(5-phospho-D-ribosyl)imidazole <=> 1-(5-Phospho-D-ribosyl)-5-amino-4-imidazolecarboxylate (R07405, EC 5.4.99.18). Catalysed by 5-(carboxyamino)imidazole ribonucleotide mutase: purE (MVF96_09025).
(8) 1-(5-Phospho-D-ribosyl)-5-amino-4-imidazolecarboxylate <=> 1-(5'-Phosphoribosyl)-5-amino-4-(N-succinocarboxamide)-imidazole. ATP + 1-(5-Phospho-D-ribosyl)-5-amino-4-imidazolecarboxylate + L-Aspartate <=> ADP + Orthophosphate + 1-(5'-Phosphoribosyl)-5-amino-4-(N-succinocarboxamide)-imidazole (R04591, EC 6.3.2.6). Catalysed by phosphoribosylaminoimidazole-succinocarboxamide synthase: MVF96_03930.
(9) 1-(5'-Phosphoribosyl)-5-amino-4-(N-succinocarboxamide)-imidazole <=> 1-(5'-Phosphoribosyl)-5-amino-4-imidazolecarboxamide. 1-(5'-Phosphoribosyl)-5-amino-4-(N-succinocarboxamide)-imidazole <=> Fumarate + 1-(5'-Phosphoribosyl)-5-amino-4-imidazolecarboxamide (R04559, EC 4.3.2.2). Catalysed by adenylosuccinate lyase: purB (MVF96_03920).
(10) 1-(5'-Phosphoribosyl)-5-amino-4-imidazolecarboxamide <=> 1-(5'-Phosphoribosyl)-5-formamido-4-imidazolecarboxamide. 10-Formyltetrahydrofolate + 1-(5'-Phosphoribosyl)-5-amino-4-imidazolecarboxamide <=> Tetrahydrofolate + 1-(5'-Phosphoribosyl)-5-formamido-4-imidazolecarboxamide (R04560, EC 2.1.2.3). Catalysed by phosphoribosylaminoimidazolecarboxamide formyltransferase / IMP cyclohydrolase: purH (MVF96_06800).
(11) 1-(5'-Phosphoribosyl)-5-formamido-4-imidazolecarboxamide <=> IMP. IMP + H2O <=> 1-(5'-Phosphoribosyl)-5-formamido-4-imidazolecarboxamide (R01127, EC 3.5.4.10). Catalysed by phosphoribosylaminoimidazolecarboxamide formyltransferase / IMP cyclohydrolase: purH.

Valine/isoleucine biosynthesis, pyruvate => valine / 2-oxobutanoate => isoleucine (module M00019, complete in this genome)
(1) Pyruvate <=> (S)-2-Acetolactate. (S)-2-Acetolactate + CO2 <=> 2 Pyruvate (R00226, EC 2.2.1.6). Catalysed by acetolactate synthase I/II/III large subunit: MVF96_11745, MVF96_16110; acetolactate synthase I/III small subunit: ilvN (MVF96_16105).
(2) (S)-2-Acetolactate <=> 3-Hydroxy-3-methyl-2-oxobutanoic acid (R05071, EC 1.1.1.86). Catalysed by ketol-acid reductoisomerase: ilvC (MVF96_16100).
(3) 3-Hydroxy-3-methyl-2-oxobutanoic acid => (R)-2,3-Dihydroxy-3-methylbutanoate. (R)-2,3-Dihydroxy-3-methylbutanoate + NADP+ <=> 3-Hydroxy-3-methyl-2-oxobutanoic acid + NADPH + H+ (R04440, EC 1.1.1.86). Catalysed by ketol-acid reductoisomerase: ilvC.
Alternative to steps 2-3: (S)-2-Acetolactate => (R)-2,3-Dihydroxy-3-methylbutanoate. (R)-2,3-Dihydroxy-3-methylbutanoate + NADP+ <=> (S)-2-Acetolactate + NADPH + H+ (R04439, EC 1.1.1.86). Catalysed by ketol-acid reductoisomerase: ilvC.
